A KEGG organism pathway
Organism: Tritonibacter scottomollicae (Prokaryotes > Bacteria > Alphaproteobacteria > Tritonibacter)
Genes are placed on KEGG's reference pathway by orthology. The organism may not use every step.

Reaction sequence 1
Step 1: D-Fructose 6-phosphate => D-Glucosamine 6-phosphate. L-Glutamine + D-Fructose 6-phosphate <=> L-Glutamate + D-Glucosamine 6-phosphate (R00768, EC 2.6.1.16). Catalysed by glutamine---fructose-6-phosphate transaminase (isomerizing): glmS (R1T40_02470), R1T40_14800.
Step 2: D-Glucosamine 6-phosphate => alpha-D-Glucosamine 1-phosphate. alpha-D-Glucosamine 1-phosphate <=> D-Glucosamine 6-phosphate (R02060, EC 5.4.2.10). Catalysed by phosphoglucosamine mutase: glmM (R1T40_10985).
Step 3: alpha-D-Glucosamine 1-phosphate => N-Acetyl-alpha-D-glucosamine 1-phosphate. Acetyl-CoA + alpha-D-Glucosamine 1-phosphate <=> CoA + N-Acetyl-alpha-D-glucosamine 1-phosphate (R05332, EC 2.3.1.157). Catalysed by bifunctional UDP-N-acetylglucosamine pyrophosphorylase / glucosamine-1-phosphate N-acetyltransferase: glmU (R1T40_02475).
Step 4: N-Acetyl-alpha-D-glucosamine 1-phosphate => UDP-N-acetyl-alpha-D-glucosamine. UTP + N-Acetyl-alpha-D-glucosamine 1-phosphate <=> Diphosphate + UDP-N-acetyl-alpha-D-glucosamine (R00416, EC 2.7.7.23). Catalysed by bifunctional UDP-N-acetylglucosamine pyrophosphorylase / glucosamine-1-phosphate N-acetyltransferase: glmU.
Step 5: UDP-N-acetyl-alpha-D-glucosamine => UDP-N-acetyl-3-(1-carboxyvinyl)-D-glucosamine. Phosphoenolpyruvate + UDP-N-acetyl-alpha-D-glucosamine <=> UDP-N-acetyl-3-(1-carboxyvinyl)-D-glucosamine + Orthophosphate (R00660, EC 2.5.1.7). Catalysed by UDP-N-acetylglucosamine 1-carboxyvinyltransferase: murA (R1T40_18260).
Step 6: UDP-N-acetyl-3-(1-carboxyvinyl)-D-glucosamine => UDP-N-acetylmuramate. UDP-N-acetylmuramate + NAD+ <=> UDP-N-acetyl-3-(1-carboxyvinyl)-D-glucosamine + NADH + H+ (R03191, EC 1.3.1.98). Catalysed by UDP-N-acetylmuramate dehydrogenase: murB (R1T40_02240). Alternatively: UDP-N-acetylmuramate + NADP+ <=> UDP-N-acetyl-3-(1-carboxyvinyl)-D-glucosamine + NADPH + H+ (R03192, EC 1.3.1.98). Catalysed by UDP-N-acetylmuramate dehydrogenase: murB.

Reaction sequence 2
Step 1: D-Glucose 1-phosphate => dTDP-glucose. dTTP + D-Glucose 1-phosphate <=> Diphosphate + dTDP-glucose (R02328, EC 2.7.7.24). Catalysed by glucose-1-phosphate thymidylyltransferase: rfbA (R1T40_20945).
Step 2: dTDP-glucose => dTDP-4-oxo-6-deoxy-D-glucose. dTDP-glucose <=> dTDP-4-oxo-6-deoxy-D-glucose + H2O (R06513, EC 4.2.1.46). Catalysed by dTDP-glucose 4,6-dehydratase: rfbB (R1T40_20935).
Step 3: dTDP-4-oxo-6-deoxy-D-glucose <=> dTDP-4-dehydro-beta-L-rhamnose (R06514, EC 5.1.3.13). Catalysed by dTDP-4-dehydrorhamnose 3,5-epimerase: rfbC (R1T40_20925).
Step 4: dTDP-4-dehydro-beta-L-rhamnose => dTDP-L-rhamnose. dTDP-L-rhamnose + NADP+ <=> dTDP-4-dehydro-beta-L-rhamnose + NADPH + H+ (R02777, EC 1.1.1.133). Catalysed by dTDP-4-dehydrorhamnose reductase: rfbD (R1T40_20940).

Reaction sequence 3
Step 1: alpha-D-Glucose => alpha-D-Glucose 6-phosphate. ATP + alpha-D-Glucose <=> ADP + alpha-D-Glucose 6-phosphate (R01786, EC 2.7.1.2). Catalysed by glucokinase: R1T40_19815.
Step 2: alpha-D-Glucose 6-phosphate => D-Glucose 1-phosphate. D-Glucose 1-phosphate <=> alpha-D-Glucose 6-phosphate (R00959, EC 5.4.2.2). Catalysed by phosphomannomutase / phosphoglucomutase: R1T40_09190.
Step 3: D-Glucose 1-phosphate => UDP-glucose. UTP + D-Glucose 1-phosphate <=> Diphosphate + UDP-glucose (R00289, EC 2.7.7.9). Catalysed by UTP--glucose-1-phosphate uridylyltransferase: galU (R1T40_15725).

Reaction sequence 4
Step 1: UDP-glucose => UDP-glucuronate. UDP-glucose + H2O + 2 NAD+ <=> UDP-glucuronate + 2 NADH + 2 H+ (R00286, EC 1.1.1.22). Catalysed by UDPglucose 6-dehydrogenase: R1T40_20855.
Step 2: UDP-glucuronate => UDP-D-xylose. UDP-glucuronate <=> UDP-D-xylose + CO2 (R01384, EC 4.1.1.35). Catalysed by UDP-glucuronate decarboxylase: R1T40_03085.
Step 3: UDP-D-xylose <=> UDP-L-arabinose. UDP-L-arabinose <=> UDP-D-xylose (R01473, EC 5.1.3.5). Catalysed by UDP-arabinose 4-epimerase: galE (R1T40_03090).

Reaction sequence 5
Step 1: D-Fructose 6-phosphate <=> D-Mannose 6-phosphate. D-Mannose 6-phosphate <=> D-Fructose 6-phosphate (R00772, EC 5.3.1.8). Catalysed by mannose-1-phosphate guanylyltransferase / mannose-6-phosphate isomerase: R1T40_04350, R1T40_20850.
Step 2: D-Mannose 6-phosphate <=> D-Mannose 1-phosphate (R01818, EC 5.4.2.8). Catalysed by phosphomannomutase / phosphoglucomutase: R1T40_09190.
Step 3: D-Mannose 1-phosphate => GDP-mannose. GTP + D-Mannose 1-phosphate <=> Diphosphate + GDP-mannose (R00885, EC 2.7.7.13). Catalysed by mannose-1-phosphate guanylyltransferase / mannose-6-phosphate isomerase: R1T40_04350, R1T40_20850.

Reaction sequence 6 (genes listed for only part of it)
Step 1: D-Ribulose 5-phosphate => D-Arabinose 5-phosphate. D-Arabinose 5-phosphate <=> D-Ribulose 5-phosphate (R01530, EC 5.3.1.13). Catalysed by arabinose-5-phosphate isomerase: R1T40_20910.
Step 2: D-Arabinose 5-phosphate => 3-Deoxy-D-manno-octulosonate 8-phosphate. 3-Deoxy-D-manno-octulosonate 8-phosphate + Orthophosphate <=> Phosphoenolpyruvate + D-Arabinose 5-phosphate + H2O (R03254, EC 2.5.1.55). Catalysed by 2-dehydro-3-deoxyphosphooctonate aldolase (KDO 8-P synthase): kdsA (R1T40_09185).
Step 3: 3-Deoxy-D-manno-octulosonate 8-phosphate => 3-Deoxy-D-manno-octulosonate. Reaction R03350. No gene is listed for this step.
Step 4: 3-Deoxy-D-manno-octulosonate => CMP-3-deoxy-D-manno-octulosonate. CTP + 3-Deoxy-D-manno-octulosonate <=> Diphosphate + CMP-3-deoxy-D-manno-octulosonate (R03351, EC 2.7.7.38). Catalysed by 3-deoxy-manno-octulosonate cytidylyltransferase (CMP-KDO synthetase): kdsB (R1T40_15730).

Reaction sequence 7 (genes listed for only part of it)
Step 1: 1,6-Anhydro-N-acetyl-beta-muramate => N-Acetylmuramic acid 6-phosphate. ATP + 1,6-Anhydro-N-acetyl-beta-muramate + H2O <=> ADP + N-Acetylmuramic acid 6-phosphate (R12755, EC 2.7.1.170). Catalysed by anhydro-N-acetylmuramic acid kinase: R1T40_04165.
Step 2: N-Acetylmuramic acid 6-phosphate => N-Acetylmuramate. Reaction R11785. No gene is listed for this step.
Step 3: N-Acetylmuramate => N-Acetylmuramic acid alpha-1-phosphate. N-Acetylmuramate + ATP <=> N-Acetylmuramic acid alpha-1-phosphate + ADP (R11024, EC 2.7.1.221). Catalysed by N-acetylmuramate 1-kinase: R1T40_16115.
Step 4: N-Acetylmuramic acid alpha-1-phosphate => UDP-N-acetylmuramate. N-Acetylmuramic acid alpha-1-phosphate + UTP <=> UDP-N-acetylmuramate + Diphosphate (R11025, EC 2.7.7.99). Catalysed by N-acetyl-alpha-D-muramate 1-phosphate uridylyltransferase: R1T40_16120.

Reaction sequence 8 (genes listed for only part of it)
Step 1: UDP-N-acetyl-alpha-D-glucosamine => UDP-N-acetyl-2-amino-2-deoxy-D-glucuronate. UDP-N-acetyl-alpha-D-glucosamine + 2 NAD+ + H2O <=> UDP-N-acetyl-2-amino-2-deoxy-D-glucuronate + 2 NADH + 2 H+ (R00421, EC 1.1.1.136). Catalysed by UDP-N-acetyl-D-glucosamine/UDP-N-acetyl-D-galactosamine dehydrogenase: R1T40_20905.
Step 2: UDP-N-acetyl-2-amino-2-deoxy-D-glucuronate <=> UDP-N-acetyl-D-galactosaminuronic acid. Reaction R08706. No gene is listed for this step.
Step 3: From the substrate of step 1: UDP-N-acetyl-alpha-D-glucosamine <=> UDP-N-acetyl-D-galactosamine. Reaction R00418. No gene is listed for this step.
Step 4: UDP-N-acetyl-D-galactosamine => UDP-N-acetyl-D-galactosaminuronic acid. UDP-N-acetyl-D-galactosamine + 2 NAD+ + H2O <=> UDP-N-acetyl-D-galactosaminuronic acid + 2 NADH + 2 H+ (R06894, EC 1.1.1.-). Catalysed by UDP-N-acetyl-D-glucosamine/UDP-N-acetyl-D-galactosamine dehydrogenase: R1T40_20905.

Further reactions
  UDP-glucuronate <=> UDP-D-galacturonate (R01385, EC 5.1.3.6). Catalysed by UDP-glucuronate 4-epimerase: R1T40_20860.
  UDP-glucose <=> UDP-alpha-D-galactose (R00291, EC 5.1.3.2). Catalysed by UDP-glucose 4-epimerase: galE (R1T40_15720), R1T40_20970.
  alpha-D-Glucose 6-phosphate <=> D-Fructose 6-phosphate (R13199, EC 5.3.1.9). Catalysed by glucose-6-phosphate isomerase: pgi (R1T40_19950).
  N-Acetyl-D-glucosamine => N-Acetyl-alpha-D-glucosamine 1-phosphate. N-Acetyl-D-glucosamine + ATP <=> N-Acetyl-alpha-D-glucosamine 1-phosphate + ADP (R08968, EC 2.7.1.162, 2.7.1.-). Catalysed by N-acetylmuramate 1-kinase: R1T40_16115.
  D-Fructose => D-Fructose 6-phosphate. ATP + D-Fructose <=> ADP + D-Fructose 6-phosphate (R00760, EC 2.7.1.4). Catalysed by fructokinase: R1T40_11625.

This pathway is Biosynthesis of nucleotide sugars - Tritonibacter scottomollicae.
KEGG pathway tsco01250
Class: Pathway map

Modules complete in this genome
  UDP-Glc biosynthesis, Glc => UDP-Glc (M00549)
  dTDP-L-Rha biosynthesis, Glc-1P => dTDP-L-Rha (M00793)
  UDP-GlcNAc biosynthesis, prokaryotes, Fru-6P => UDP-GlcNAc (M00909)
  UDP-MurNAc biosynthesis, Fru-6P => UDP-MurNAc (M00995)
  UDP-Xyl/L-Ara biosynthesis, UDP-Glc => UDP-Xyl => UDP-L-Ala (M00997)
  UDP-GlcA/GalA biosynthesis, UDP-Glc => UDP-GlcA => UDP-GalA (M00999)
  GDP-Man biosynthesis, Fru-6P => GDP-Man (M01000)
